One subsystem of EMBL GEMs Afipia birgiae 34632, a genome-scale metabolic model of Afipia birgiae 34632: 5 reactions and 2 genes.
The model file names no subsystems; reactions are grouped by the subsystem or pathway that their identifiers have in BiGG, VMH, KEGG or MetaCyc, so a group may be only a fragment of its pathway.

1. Acetyl CoA C acyltransferase  decanoyl CoA, EC 2.3.1.16
   Acetyl-CoA + Decanoyl CoA <=> 3-Oxododecanoyl-CoA + Coenzyme A  (cytosol)

2. Acetyl CoA C acyltransferase  dodecanoyl CoA
   Acetyl-CoA + Dodecanoyl CoA n C120CoA <=> 3-Oxotetradecanoyl-CoA + Coenzyme A  (cytosol)

3. Acyl CoA dehydrogenase  2 methylbutnoyl CoA, EC 1.3.99.2
   O2 + 2 2-Methylbutanoyl-CoA => 2 H2O + 2 Trans-2-Methylbut-2-enoyl-CoA  (cytosol)
   Genes: WP_019197590.1

4. Acyl CoA dehydrogenase  decanoyl CoA, EC 1.1.1, 1.3.99.3
   Nicotinamide adenine dinucleotide + Decanoyl CoA <=> Trans-Dec-2-enoyl-CoA + H+ + Nicotinamide adenine dinucleotide - reduced  (cytosol)
   Genes: WP_019197590.1 or WP_019197691.1

5. Acyl CoA dehydrogenase  dodecanoyl CoA
   Nicotinamide adenine dinucleotide + Dodecanoyl CoA n C120CoA <=> H+ + Nicotinamide adenine dinucleotide - reduced + Trans Dodec 2 enoyl CoA  (cytosol)
   Genes: WP_019197590.1 or WP_019197691.1

Subsystem: Lipids